AGORA2 Staphylococcus epidermidis VCU127: Arginine and proline metabolism
Organism: Staphylococcus epidermidis VCU127
34 reactions and 54 genes.

reaction | equation | compartment | EC | gene rule | PMID
1-Pyrroline-4-hydroxy-2-carboxylate aminohydrolase (decyclizing) | 1-Pyrroline-4-hydroxy-2-carboxylate + H2O + H+ ⇌ 2,5-Dioxopentanoate + Ammonium | cytosol | 3.5.4.22 | SEVCU127_RS00485 | -
5-deoxyadenosine nuclosidase | 5-Deoxyadenosine + H2O → 5-deoxyribose + Adenine | cytosol | - | - | -
acetylornithine transaminase | N(2)-acetyl-L-ornithine + 2-Oxoglutarate ⇌ 2-acetamido-5-oxopentanoate + L-glutamate | cytosol | 2.6.1.11 | 904343.3.1225_7.peg | -
ornithine transacetylase | N(2)-acetyl-L-ornithine + L-glutamate ⇌ N-acetyl-L-glutamate(2-) + Ornithine | cytosol | 2.3.1.35 | 904343.3.1982_17.peg or 904343.3.2086_17.peg or 904343.3.760_17.peg | -
acetylglutamate kinase | N-acetyl-L-glutamate(2-) + ATP → N-acetyl-L-gamma-glutamyl phosphate(3-) + ADP | cytosol | 2.7.2.8 | 904343.3.1224_19_1.peg | -
L-Arginine:glycine amidinotransferase | 4-Aminobutanoate + L-arginine ⇌ 4-Guanidinobutanoate + Ornithine | cytosol | - | SEVCU127_RS00450 or EQW00_RS05455 | -
Adenosylmethionine Decarboxylase | S-Adenosyl-L-methionine + H+ → S-Adenosylmethioninamine + CO2 | cytosol | 4.1.1.50 | - | -
allophanate hydrolase | Allophanate + H2O + 3 H+ → 2 CO2 + 2 Ammonium | cytosol | 3.5.1.54 | (EQW00_RS10180 or EQW00_RS06230 or pxpB or EQW00_RS10175) or ((SEVCU127_RS04385 or SEVCU127_RS07195) and (SEVCU127_RS04380 or SEVCU127_RS07190)) | -
amidase | 4-Guanidinobutanamide + H2O → 4-Guanidinobutanoate + Ammonium | cytosol | 3.5.1.4 | SEVCU127_RS00310 | -
amidase | H2O + 2-Phenylacetamide → Ammonium + phenylacetate | cytosol | 3.5.1.4 | SEVCU127_RS00310 | -
amidase | Acetamide + H2O → Acetate + Ammonium | cytosol | 3.5.1.4 | SEVCU127_RS00310 | -
amidase | Acrylamide + H2O → acrylate + Ammonium | cytosol | 3.5.1.4 | SEVCU127_RS00310 | -
Arginine deiminase | L-arginine + H2O → L-citrulline + Ammonium | cytosol | 3.5.3.6 | (arcA or SEVCU127_RS01545 or arcA or SEVCU127_RS07485) or (SEVCU127_RS01545 or arcA or arcA or SEVCU127_RS07485) | -
arginine decarboxylase | L-arginine + H+ → agmatinium(2+) + CO2 | cytosol | 4.1.1.19 | SEVCU127_RS09330 | -
ATP:agmatine N4-phosphotransferase | agmatinium(2+) + ATP ⇌ ADP + 2 H+ + N4-Phosphoagmatine | cytosol | - | SEVCU127_RS03405 | -
Carbamate kinase | ATP + CO2 + Ammonium ⇌ ADP + Carbamoyl phosphate + 2 H+ | cytosol | 2.7.2.2 | SEVCU127_RS01310 or SEVCU127_RS01525 or arcC | -
N-acetylornithine carbamoyltransferase | N(2)-acetyl-L-ornithine + Carbamoyl phosphate → N-Acetyl-L-citrulline + phosphate | cytosol | 2.1.3.9 | tkt or SEVCU127_RS10210 | -
Creatinine iminohydrolase | creatinine + H2O + H+ ⇌ N-Methylhydantoin + Ammonium | cytosol | - | SEVCU127_RS00495 | -
L-Erythro-4-Hydroxyglutamate:2-Oxoglutarate Aminotransferase | 2-Oxoglutarate + erythro-4-hydroxy-L-glutamate(1-) → 4-hydroxy-2-oxoglutarate(2-) + L-glutamate | cytosol | 2.6.1.1 | SEVCU127_RS00280 | -
gamma-glutamyl-gamma aminobutyric acid dehydrogenase | gamma-glutamyl-gamma-butyraldehyde + H2O + NADP+ ⇌ gamma-glutamyl-gamma aminobutyric acid + 2 H+ + NADPH | cytosol | 1.2.1.- | SEVCU127_RS05800 or EQW00_RS07295 | -
Gamma-glutamyl-gamma aminobutyric acid dehydrogenase, NAD | gamma-glutamyl-gamma-butyraldehyde + H2O + NAD+ ⇌ gamma-glutamyl-gamma aminobutyric acid + 2 H+ + NADH | cytosol | 1.2.1.- | EQW00_RS07295 or SEVCU127_RS05800 | -
methylthioadenosine nucleosidase | 5-Methylthioadenosine + H2O → 5-Methylthio-D-ribose + Adenine | cytosol | 3.2.2.16 | SEVCU127_RS04410 and SEVCU127_RS04410 | -
Nitric Oxide Synthase (Intermediate Forming) | L-arginine + H+ + NADPH + O2 → H2O + NADP+ + N-(omega)-Hydroxyarginine | cytosol | 1.14.13.39 | SEVCU127_RS00145 | -
N-(omega)-Hydroxyarginine,NADPH:oxygen oxidoreductase (nitric-oxide-forming) | NADPH + 2 N-(omega)-Hydroxyarginine + 2 O2 → 2 L-citrulline + 2 H2O + H+ + NADP+ + 2 Nitric oxide | cytosol | 1.14.13.165 | SEVCU127_RS00145 | -
L-ProlineNADP+ 5-oxidoreductase | NADP+ + L-proline ⇌ 1-Pyrroline-5-carboxylate + 2 H+ + NADPH | cytosol | 1.5.1.2 | SEVCU127_RS05290 or proC | -
L-ProlineNAD+ 5-Oxidoreductase | NAD+ + L-proline → 1-Pyrroline-5-carboxylate + 2 H+ + NADH | cytosol | 1.5.1.2, 1.5.99.8 | proC or SEVCU127_RS05290 | -
Proline Dehydrogenase | FAD + L-proline → 1-Pyrroline-5-carboxylate + FADH2 + H+ | cytosol | 1.5.-.-, 1.5.99.8 | SEVCU127_RS03805 | -
Proline dehydrogenase (trans-4-Hydroxy-L-proline) | trans-4-hydroxy-L-proline + FAD ⇌ L-1-Pyrroline-3-hydroxy-5-carboxylate + FADH2 + H+ | cytosol | 1.5.99.8 | SEVCU127_RS03805 or SEVCU127_RS03850 | -
Spermidine:putrescine 4-aminobutyltransferase | Putrescine + Spermidine ⇌ trimethylenediaminium + Homospermidine | cytosol | - | EQW00_RS11640 or EQW00_RS11935 or SEVCU127_RS10705 | -
Putrescine:putrescine 4-aminobutyltransferase (ammonia-forming) | 2 Putrescine ⇌ Homospermidine + Ammonium | cytosol | - | SEVCU127_RS10705 or EQW00_RS11935 or EQW00_RS11640 | -
Succinylarginine dihydrolase | 2 H2O + 2 H+ + N2-Succinyl-L-arginine → CO2 + 2 Ammonium + N2-Succinyl-L-ornithine | cytosol | 2.6.1.69 | SEVCU127_RS07485 or arcA or SEVCU127_RS01545 or arcA | -
Spermidine acetyltransferase | Acetyl-CoA + Spermidine → N(1)-acetylspermidinium(2+) + CoA + H+ | cytosol | 2.3.1.57 | EQW00_RS00360 or SEVCU127_RS00560 or WP_001832188.1 or SEVCU127_RS09335 | -
Spermidine acetyltransferase (N8) | Acetyl-CoA + Spermidine → CoA + H+ + N(8)-acetylspermidinium(2+) | cytosol | 2.3.1.57, 2.6.1.29 | SEVCU127_RS00560 or WP_001832188.1 or SEVCU127_RS09335 or EQW00_RS00360 | -
urease | H2O + 2 H+ + Urea → CO2 + 2 Ammonium | cytosol | 3.5.1.5 | (SEVCU127_RS08135 and SEVCU127_RS08125 and SEVCU127_RS08130) or ((SEVCU127_RS08115 or EQW00_RS03340) and (SEVCU127_RS08120 or ureE) and (SEVCU127_RS08110 or ureG) and SEVCU127_RS08105) | -